EhellemATCC50504 (maureencarey/paradigm): genome-scale metabolic model of an organism or community that the file does not name
File with_biomass_EhellemATCC50504.xml in the GitHub repository maureencarey/paradigm.

The model has 743 reactions, 816 metabolites and 177 genes. Metabolites by compartment: cytosol 673, extracellular space 134, periplasm 7, compartment g 1, extracellular 1.
The model file names no subsystems; reactions are grouped by the subsystem or pathway that their identifiers have in BiGG, VMH, KEGG or MetaCyc, so a group may be only a fragment of its pathway.

Subsystems (reactions, genes):
- Exchange and demand reactions: 136, 0
- Transport: 108, 20
- Reactions with no subsystem: 72, 23
- Glycerolipid metabolism: 56, 5
- Nucleotide Salvage Pathway: 43, 16
- Transport, extracellular: 37, 7
- Cofactor and Prosthetic Group Biosynthesis: 33, 25
- Glycerophospholipid metabolism: 24, 10
- tRNA charging: 20, 22
- Alternate Carbon Metabolism: 13, 12
- Glycolysis / Gluconeogenesis: 12, 12
- Lipids: 12, 3
- Phospholipid Biosynthesis: 11, 12
- Membrane Lipid Metabolism: 10, 1
- Cell Envelope Biosynthesis: 8, 6
- Pentose phosphate pathway: 8, 7
- Folate biosynthesis: 8, 3
- Fatty acid activation: 7, 2
- Transport, Inner Membrane: 7, 1
- Oxidative Phosphorylation: 6, 8
- Folate Metabolism: 5, 6
- Valine, leucine and isoleucine degradation: 5, 4
- Cysteine Metabolism: 5, 6
- Glycine and Serine Metabolism: 4, 4
- Methylglyoxal Metabolism: 3, 2
- Sterol Biosynthesis: 3, 3
- Lipid & Cell Wall Metabolism: 3, 2
- Purine and Pyrimidine Biosynthesis: 3, 6
- Nucleotides: 3, 3
- Energy Metabolism: 3, 2
- Fructose and mannose metabolism: 3, 2
- Fatty Acid Metabolism: 3, 2
- Phosphoglycerolipid metabolism: 3, 0
- Lipopolysaccharide Biosynthesis / Recycling: 2, 1
- Biomass and maintenance functions: 2, 4
- Glutamate metabolism: 2, 2
- Nucleotide Metabolism: 2, 3
- ATP-driven transport: 2, 1
- Fatty Acid Degradation: 2, 1
- Pyruvate metabolism: 2, 1
- Glutathione metabolism: 2, 1
- Cholesterol metabolism: 2, 2
- NAD Metabolism: 2, 1
- Phospholipid Metabolism: 2, 2
- One carbon pool by folate: 2, 1
- Aminosugars metabolism: 1, 1
- Teichoic acid biosynthesis: 1, 2
- Gluconeogenesis: 1, 1
- Benzoate degradation: 1, 1
- Alanine and Aspartate Metabolism: 1, 1
- ROS Detoxification: 1, 1
- Cofactor and Prosthetic Group Metabolism: 1, 1
- Pentose and glucuronate interconversions: 1, 1
- Riboflavin metabolism: 1, 1
- Fatty acid biosynthesis: 1, 1
- Xylose Metabolism: 1, 1
- Amino sugar and nucleotide sugar metabolism: 1, 1
- Carbohydrates and related molecules: 1, 1
- Nucleotides and nucleic acids: 1, 1
- Phosphate and sulfur: 1, 1
- Threonine and Lysine Metabolism: 1, 1
- Complex Alcohol Metabolism: 1, 1
- Methionine Metabolism: 1, 1
- Other Amino Acid Metabolism: 1, 1
- Purine metabolism: 1, 1
- Sphingolipid metabolism: 1, 2
- Transport, Golgi Apparatus: 1, 1
- Tetrahydrobiopterin: 1, 1
- Quinone Biosynthesis: 1, 1
- Glycine, serine and threonine metabolism: 1, 1
- Nitrite metabolism: 1, 1
- Arginine and proline metabolism: 1, 1
- Anaplerotic Reactions: 1, 1
- Valine, leucine, and isoleucine metabolism: 1, 1
- Lipid Metabolism: 1, 1
- Translation: 1, 1
- Central Metabolism: 1, 1
- Aromatic Compound degradation: 1, 1
- N-Glycan biosynthesis: 1, 1
- Alternate Carbon, Butanediol Metabolism: 1, 3
- Starch and sucrose metabolism: 1, 0
- Redox Metabolism: 1, 0
- Amino acids and related molecules: 1, 0
- Pyruvate metabolism;Glyoxylate metabolism: 1, 0
- Selenoamino acid metabolism: 1, 0
- Glycolysis/Gluconeogensis/Butanoate metabolism: 1, 0
- Intracellular demand: 1, 0

Biomass reaction generic_biomass: 0.1364 L-Alanine + 0.1349 L-Arginine + 0.6245 L-Asparagine + 0.2994 L-Aspartate + 60.01 ATP + 0.0674 L-Cysteine + 0.1353 L-Glutamine + 0.3505 L-Glutamate + 0.1827 Glycine + 0.1063 L-Histidine + 0.3566 L-Isoleucine + 0.3405 L-Leucine + 0.5124 L-Lysine + 0.1019 L-Methionine + 0.1823 L-Phenylalanine + 0.1085 L-Proline + 0.3055 L-Serine + 0.2045 L-Threonine + 0.02095 L-Tryptophan + 0.1379 L-Tyrosine + 0.203 L-Valine => 59.81 ADP + biomass + 59.81 H+ + 59.806 Phosphate

Biomass reaction protein aggregate reaction for biomass: 0.1364 L-Alanyl-tRNA(Ala) + 0.1349 L-Arginyl-tRNA(Arg) + 0.6245 L-Asparaginyl-tRNA(Asn) + 0.2994 L-Aspartyl-tRNA(Asp) + 0.0674 L-Cysteinyl-tRNA(Cys) + 0.1 N Formylmethionyl tRNA + 0.1353 L-Glutaminyl-tRNA(Gln) + 0.3505 L-Glutamyl-tRNA(Glu) + 0.1827 Glycyl-tRNA(Gly) + 0.1063 L-Histidyl-tRNA(His) + 0.3566 L-Isoleucyl-tRNA(Ile) + 0.3405 L-Leucyl-tRNA(Leu) + 0.5124 L-Lysine-tRNA (Lys) + 0.1019 L-Methionyl-tRNA (Met) + 0.1823 L-Phenylalanyl-tRNA(Phe) + 0.1085 L-Prolyl-tRNA(Pro) + 0.3055 L-Seryl-tRNA(Ser) + 0.2045 L-Threonyl-tRNA(Thr) + 0.02095 L-Tryptophanyl-tRNA(Trp) + 0.1379 L-Tyrosyl-tRNA(Tyr) + 0.203 L-Valyl-tRNA(Val) => protein